Valine, leucine, and isoleucine metabolism in an organism or community that the file does not name
Subsystem of SRR9206104.asm1 (Gibbons-Lab/2021_microbiome_course_data), a genome-scale metabolic model of an organism or community that the file does not name. It holds 21 reactions and 20 genes.
The model file names no subsystems; reactions are grouped by the subsystem or pathway that their identifiers have in BiGG, VMH, KEGG or MetaCyc, so a group may be only a fragment of its pathway.

1. L 3 aminoisobutyrate transaminase
   L-Alanine + (S)-Methylmalonate semialdehyde <=> L-3-Amino-isobutanoate + Pyruvate  (cytosol)
   Genes: k141_747_98

2. 2-aceto-2-hydroxybutanoate synthase, EC 2.2.1.6
   2-Oxobutanoate + H+ + Pyruvate => (S)-2-Aceto-2-hydroxybutanoate + CO2  (cytosol)
   Genes: k141_1084_270 or k141_398_41 or (k141_1084_270 and k141_692_256) or (k141_398_41 and k141_692_256)
   Rhea 27654, 27655; KEGG R08648; MetaNetX MNXR95260

3. Ketol-acid reductoisomerase (2-Acetolactate), EC 1.1.1.86
   (S)-2-Aceto-2-hydroxybutanoate + H+ + NADPH <=> (R)-2,3-Dihydroxy-3-methylpentanoate + NADP+  (cytosol)
   Genes: k141_1084_266
   Rhea 13493, 13494; MetaNetX MNXR100902

4. Dihydroxy-acid dehydratase (2,3-dihydroxy-3-methylpentanoate), EC 4.2.1.9
   (R)-2,3-Dihydroxy-3-methylpentanoate => (S)-3-Methyl-2-oxopentanoate + H2O  (cytosol)
   Genes: k141_1084_271
   Rhea 27694, 27695; KEGG R05070; MetaNetX MNXR97359

5. Isoleucine transaminase, EC 2.6.1.42
   2-Oxoglutarate + L-Isoleucine <=> (S)-3-Methyl-2-oxopentanoate + L-Glutamate  (cytosol)
   Genes: k141_473_29
   Rhea 24801, 24802; KEGG R02199; MetaNetX MNXR96228

6. Leucine transaminase, EC 2.6.1.42, 2.6.1.6, 2.6.1.67
   2-Oxoglutarate + L-Leucine <=> 4-Methyl-2-oxopentanoate + L-Glutamate  (cytosol)
   Genes: k141_473_29
   Rhea 18321, 18322; KEGG R01090; MetaNetX MNXR96229

7. Valine transaminase, EC 2.6.1.42, 2.6.1.6
   2-Oxoglutarate + L-Valine <=> 3-Methyl-2-oxobutanoate + L-Glutamate  (cytosol)
   Genes: k141_473_29 or k141_850_50
   Rhea 24813, 24814; KEGG R01214; MetaNetX MNXR96230

8. 2-isopropylmalate synthase, EC 2.3.3.13
   3-Methyl-2-oxobutanoate + Acetyl-CoA + H2O => 3-Carboxy-3-hydroxy-4-methylpentanoate + CoA + H+  (cytosol)
   Genes: k141_398_93 or k141_398_97
   Rhea 21524, 21525; KEGG R01213; MetaNetX MNXR100879

9. 2-isopropylmalate hydratase, EC 4.2.1.33
   2-Isopropylmaleate + H2O <=> 3-Carboxy-3-hydroxy-4-methylpentanoate  (cytosol)
   Genes: k141_398_94 or k141_398_96 or (k141_398_94 and k141_398_96)
   Rhea 16293, 16294; KEGG R03968; MetaNetX MNXR100826

10. Acetolactate synthase, EC 2.2.1.6
   H+ + 2 Pyruvate => (S)-2-Acetolactate + CO2  (cytosol)
   Genes: k141_1084_270 or k141_398_41 or (k141_1084_270 and k141_692_256) or (k141_398_41 and k141_692_256)
   Rhea 25249, 25250; KEGG R00226; MetaNetX MNXR95271

11. Ketol-acid reductoisomerase (2,3-dihydroxy-3-methylbutanoate), EC 1.1.1.383, 1.1.1.86
   (R)-2,3-Dihydroxy-3-methylbutanoate + NADP+ <=> (S)-2-Acetolactate + H+ + NADPH  (cytosol)
   Genes: k141_1084_266
   Rhea 22068, 22069; KEGG R04439; MetaNetX MNXR97523

12. Acyl CoA dehydrogenase  isobutyryl CoA, EC 1.3.99.2
   2 Isobutyryl-CoA + O2 => 2 2-Methylprop-2-enoyl-CoA + 2 H2O  (cytosol)
   Genes: k141_398_27
   MetaNetX MNXR95362

13. Dihydroxy-acid dehydratase (2,3-dihydroxy-3-methylbutanoate), EC 4.2.1.9
   (R)-2,3-Dihydroxy-3-methylbutanoate => 3-Methyl-2-oxobutanoate + H2O  (cytosol)
   Genes: k141_1084_271
   Rhea 24809, 24810; KEGG R04441; MetaNetX MNXR97358

14. IBHH
   2 methylbutyraldehyde + NADH <=> H+ + Isobutanol + NAD+  (cytosol)
   Genes: k141_692_294 or k141_852_239

15. 3-isopropylmalate dehydrogenase, EC 1.1.1.85
   3-Carboxy-2-hydroxy-4-methylpentanoate + NAD+ => 3-Carboxy-4-methyl-2-oxopentanoate + H+ + NADH  (cytosol)
   Genes: k141_1084_261 or k141_398_92
   Rhea 10892, 10893; KEGG R04426; MetaNetX MNXR100878

16. 2-Oxo-4-methyl-3-carboxypentanoate decarboxylation, EC 1.1.1.85
   3-Carboxy-4-methyl-2-oxopentanoate + H+ => 4-Methyl-2-oxopentanoate + CO2  (cytosol)
   Genes: k141_1084_261 or k141_398_92 (can also be spontaneous)
   Rhea 25078, 25079; KEGG R01652; MetaNetX MNXR102180

17. 3-isopropylmalate dehydratase, EC 4.2.1.33
   3-Carboxy-2-hydroxy-4-methylpentanoate <=> 2-Isopropylmaleate + H2O  (cytosol)
   Genes: k141_398_94 or k141_398_96 or (k141_398_94 and k141_398_96)
   Rhea 10676, 10677; KEGG R04001; MetaNetX MNXR100827

18. Isovaleryl CoA synthetase
   3-Methylbutanoic acid + ATP + CoA => AMP + Isovaleryl-CoA + Diphosphate  (cytosol)
   Genes: k141_849_132

19. MB2CFO
   FAD + 2-methylbutanoyl-CoA => Trans-2-Methylbut-2-enoyl-CoA + FADH2 + 4 H+  (cytosol)
   Genes: k141_398_27

20. L-threonine deaminase, EC 4.3.1.19
   L-Threonine => 2-Oxobutanoate + Ammonium  (cytosol)
   Genes: k141_1084_270 or k141_692_221 or k141_824_73
   Rhea 22108, 22109; KEGG R00996; MetaNetX MNXR104714

21. Isoleucine biosynthesi step i
   2-Oxobutanoate + Hydroxy ethyl Thiamin diphosphate => (S)-2-Aceto-2-hydroxybutanoate + Thiamine diphosphate  (cytosol)
   Genes: k141_1084_270
   MetaNetX MNXR105294

Genes: k141_747_98, k141_1084_270, k141_398_41, k141_692_256, k141_398_27, k141_1084_271, k141_692_294, k141_852_239, k141_473_29, k141_1084_261, k141_398_92, k141_398_94, k141_398_96, k141_398_93, k141_398_97, k141_849_132, k141_1084_266, k141_692_221, k141_824_73, k141_850_50